Amino sugar and nucleotide sugar metabolism in Corynebacterium imitans
Subsystem of 156978.6 (emmamglass/ProbioticsAndWomensHealth), a genome-scale metabolic model of Corynebacterium imitans. It holds 12 reactions and 10 genes.
The model file names no subsystems; reactions are grouped by the subsystem or pathway that their identifiers have in BiGG, VMH, KEGG or MetaCyc, so a group may be only a fragment of its pathway.
Identifiers like cgv:CGLAU_11340 are KEGG genes, often of other species, which seem to stand in for this genome's matching genes.

reaction | equation | compartment | EC | gene rule | PMID
chitobiose N-acetylglucosaminohydrolase | Chitobiose + H2O <-> 2 N-Acetyl-beta-D-glucosamine | cytosol | 3.2.1.52 | cgv:CGLAU_11340 or gdj:Gdia_1396 | -
UDP-N-acetylmuramate:NADP+ oxidoreductase | UDP-MurNAc + NADP <-> UDP-N-acetylglucosamine enolpyruvate + NADPH + H+ | cytosol | 1.1.1.158, 1.3.1.98 | cii:CIMIT_01255 | -
UDP-N-acetylmuramate:NADP+ oxidoreductase | UDP-MurNAc + NAD <-> NADH + H+ + UDP-N-acetylglucosamine enolpyruvate | cytosol | 1.1.1.158, 1.3.1.98 | cii:CIMIT_01255 | -
Phosphoglucosamine Mutase | D-Glucosamine phosphate <-> D-Glucosamine1-phosphate | cytosol | 5.4.2.10 | cii:CIMIT_02135 | -
Glucosamine-1-Phosphate N-Acetyltransferase | D-Glucosamine1-phosphate + Acetyl-CoA -> CoA + H+ + N-Acetyl-D-glucosamine1-phosphate | cytosol | 2.3.1.157 | cii:CIMIT_03870 | -
Udp-N-Acetylglucosamine Diphosphorylase | N-Acetyl-D-glucosamine1-phosphate + UTP <-> PPi + UDP-N-acetylglucosamine | cytosol | 2.7.7.23 | cii:CIMIT_03870 | -
UDP-N-acetyl-D-glucosamine 2-epimerase | UDP-N-acetylglucosamine <-> UDP-N-acetyl-D-mannosamine | cytosol | 5.1.3.14 | cii:CIMIT_08825 | -
UDP-N-acetyl-D-mannosamine:NAD+ 1-oxidoreductase | UDP-N-acetyl-D-mannosamine + H2O + 2 NAD <-> UDP-N-acetyl-D-mannosaminouronate + 2 NADH + 3 H+ | cytosol | 1.1.1.-, 1.1.1.336 | cii:CIMIT_08775 | -
Phosphoenolpyruvate:Udp-N-Acetyl-D-Glucosamine 1-Carboxyvinyl-Transferase | UDP-N-acetylglucosamine + Phosphoenolpyruvate -> UDP-N-acetylglucosamine enolpyruvate + Phosphate | cytosol | 2.5.1.7 | cii:CIMIT_09805 | -
CDP-4-dehydro-3,6-dideoxy-D-glucose:NAD+ 3-oxydoreductase | CDP-4-dehydro-3,6-dideoxy-D-glucose + H2O + NAD <-> CDP-4-dehydro-6-deoxy-D-glucose + NADH + H+ | cytosol | 1.17.1.1 | atx:GCD22_02682 | -
CDP-4-dehydro-3,6-dideoxy-D-glucose:NADP+ 3-oxydoreductase | H2O + NADP + CDP-4-dehydro-3,6-dideoxy-D-glucose <-> NADPH + H+ + CDP-4-dehydro-6-deoxy-D-glucose | cytosol | 1.17.1.1 | atx:GCD22_02682 | -
RXN-1223 | UDP-glucose + Sulfite <-> UDP-6-sulfoquinovose + H2O | cytosol | 3.13.1.1 | cii:CIMIT_03735 | -

Genes: cii:CIMIT_08775, cgv:CGLAU_11340, gdj:Gdia_1396, cii:CIMIT_03870, cii:CIMIT_01255, cii:CIMIT_02135, atx:GCD22_02682, cii:CIMIT_03735, cii:CIMIT_08825, cii:CIMIT_09805